CAG-269_sp944387495 (ParkinsonLab/Chicken_microbiome): stearate biosynthesis IV
Organism: an organism or community that the file does not name
29 reactions and 4 genes.

1. (3R)-3-Hydroxybutanoyl-[acyl-carrier-protein] hydro-lyase (rxn05330_c0), EC 2.3.1.85, 2.3.1.86
   D-3-Hydroxyhexanoyl-[acp] <-> H2O + (2E)-Hexenoyl-[acp]  (cytosol)
   Genes: k141_193_5822_5091

2. (3R)-3-Hydroxypalmitoyl-[acyl-carrier-protein] hydro-lyase (rxn05332_c0), EC 2.3.1.85, 2.3.1.86
   R-3-hydroxypalmitoyl-acyl-carrierprotein- <-> H2O + (2E)-Hexadecenoyl-[acp]  (cytosol)
   Genes: k141_193_5822_5091

3. (3R)-3-Hydroxybutanoyl-[acyl-carrier-protein] hydro-lyase (rxn05333_c0), EC 2.3.1.85, 2.3.1.86
   (R)-3-Hydroxydecanoyl-[acyl-carrier protein] <-> H2O + (2E)-Decenoyl-[acp]  (cytosol)
   Genes: k141_193_5822_5091

4. (3R)-3-Hydroxybutanoyl-[acyl-carrier-protein] hydro-lyase (rxn05334_c0), EC 2.3.1.85, 2.3.1.86
   (R)-3-Hydroxyoctanoyl-[acyl-carrier protein] -> H2O + (2E)-Octenoyl-[acp]  (cytosol)
   Genes: k141_193_5822_5091

5. (3R)-3-Hydroxypalmitoyl-[acyl-carrier-protein] hydro-lyase (rxn05335_c0), EC 2.3.1.85, 2.3.1.86
   HMA <-> H2O + (2E)-Tetradecenoyl-[acp]  (cytosol)
   Genes: k141_193_5822_5091

6. Octanoyl-[acyl-carrier protein]:malonyl-[acyl-carrier-protein] C-acyltransferase (decarboxylating) (rxn05343_c0), EC 2.3.1.179, 2.3.1.41
   H+ + Octanoyl-ACP + Malonyl-acyl-carrierprotein- -> CO2 + 3-oxodecanoyl-acp + ACP  (cytosol)
   Genes: k141_193_5822_5091 or k141_193_5063_3834 or k141_496_4642_5589

7. Tetradecanoyl-[acyl-carrier protein]:malonyl-[acyl-carrier-protein] C-acyltransferase (decarboxylating) (rxn05344_c0), EC 2.3.1.179, 2.3.1.41
   H+ + Myristoyl-ACP + Malonyl-acyl-carrierprotein- -> CO2 + 3-oxohexadecanoyl-acp + ACP  (cytosol)
   Genes: k141_193_5822_5091 or k141_193_5063_3834 or k141_496_4642_5589

8. dodecanoyl-[acyl-carrier-protein]:malonyl-[acyl-carrier-protein] C-acyltransferase (decarboxylating) (rxn05345_c0), EC 2.3.1.179, 2.3.1.41
   H+ + Dodecanoyl-ACP + Malonyl-acyl-carrierprotein- -> CO2 + 3-oxotetradecanoyl-acp + ACP  (cytosol)
   Genes: k141_193_5822_5091 or k141_193_5063_3834 or k141_496_4642_5589

9. butyryl-[acyl-carrier protein]:malonyl-[acyl-carrier-protein] C-acyltransferase (decarboxylating) (rxn05346_c0), EC 2.3.1.179, 2.3.1.41
   H+ + Butyryl-ACP + Malonyl-acyl-carrierprotein- -> CO2 + 3-Oxohexanoyl-[acp] + ACP  (cytosol)
   Genes: k141_193_5822_5091 or k141_193_5063_3834 or k141_496_4642_5589

10. Decanoyl-[acyl-carrier protein]:malonyl-[acyl-carrier-protein] C-acyltransferase (decarboxylating) (rxn05348_c0), EC 2.3.1.179, 2.3.1.41
   H+ + Decanoyl-ACP + Malonyl-acyl-carrierprotein- -> CO2 + 3-oxododecanoyl-acp + ACP  (cytosol)
   Genes: k141_193_5822_5091 or k141_193_5063_3834 or k141_496_4642_5589

11. hexanoyl-[acyl-carrier protein]:malonyl-[acyl-carrier-protein] C-acyltransferase (decarboxylating) (rxn05350_c0), EC 2.3.1.179, 2.3.1.41
   H+ + Hexanoyl-ACP + Malonyl-acyl-carrierprotein- -> CO2 + 3-oxooctanoyl-acp + ACP  (cytosol)
   Genes: k141_193_5822_5091 or k141_193_5063_3834 or k141_496_4642_5589

12. Dodecanoyl-[acyl-carrier-protein] hydrolase (rxn06556_c0), EC 3.1.2.21
   H2O + Dodecanoyl-ACP -> H+ + ACP + ddca  (cytosol)
   Genes: k141_348_1339_3534

13. 3-oxoacyl-[acyl-carrier-protein] synthase (n-C12:1) (rxn07997_c0), EC 2.3.1.179, 2.3.1.41
   H+ + Malonyl-acyl-carrierprotein- + cis-dec-3-enoyl-[acyl-carrier protein] -> CO2 + ACP + 3-oxo-cis-dodec-5-enoyl-[acyl-carrier protein]  (cytosol)
   Genes: k141_193_5063_3834

14. 3-oxoacyl-[acyl-carrier-protein] synthase (n-C14:1) (rxn07998_c0), EC 2.3.1.179, 2.3.1.41
   H+ + Malonyl-acyl-carrierprotein- + cis-dodec-5-enoyl-[acyl-carrier protein] -> CO2 + ACP + 3-oxo-cis-myristol-7-eoyl-[acyl-carrier protein]  (cytosol)
   Genes: k141_193_5063_3834

15. 3-oxoacyl-[acyl-carrier-protein] synthase (n-C16:1) (rxn08000_c0), EC 2.3.1.179, 2.3.1.41
   H+ + Malonyl-acyl-carrierprotein- + Tetradecenoyl-ACP -> CO2 + ACP + 3-oxo-cis-palm-9-eoyl-[acyl-carrier protein]  (cytosol)
   Genes: k141_193_5063_3834

16. 3-oxoacyl-[acyl-carrier-protein] synthase (n-C18:0) (rxn08001_c0), EC 2.3.1.179, 2.3.1.41
   H+ + Malonyl-acyl-carrierprotein- + Palmitoyl-ACP -> CO2 + ACP + 3-Oxooctadecanoyl-[acyl-carrier protein]  (cytosol)
   Genes: k141_193_5063_3834

17. 3-oxoacyl-[acyl-carrier-protein] synthase (n-C18:1) (rxn08002_c0), EC 2.3.1.179, 2.3.1.41
   H+ + Malonyl-acyl-carrierprotein- + Hexadecenoyl-ACP -> CO2 + ACP + 3-oxo-cis-vacc-11-enoyl-[acyl-carrier protein]  (cytosol)
   Genes: k141_193_5063_3834

18. fatty-acyl-ACP hydrolase (rxn08433_c0), EC 3.1.2.14
   H2O + Decanoyl-ACP -> H+ + ACP + Decanoate  (cytosol)

19. fatty-acyl-ACP hydrolase (rxn08434_c0), EC 3.1.2.14
   H2O + Myristoyl-ACP -> H+ + ACP + Myristic acid  (cytosol)

20. fatty-acyl-ACP hydrolase (rxn08438_c0), EC 3.1.2.14
   H2O + Octanoyl-ACP -> H+ + ACP + octanoate  (cytosol)

21. fatty-acyl-ACP hydrolase (rxn09456_c0), EC 3.1.2.14
   H2O + Octadecanoyl-ACP -> H+ + ACP + ocdca  (cytosol)

22. b-ketoacyl synthetase (Iso-C14:0) (rxn13667_c0), EC 2.3.1.179, 2.3.1.41
   12 H+ + 8 NADPH + 4 Malonyl-acyl-carrierprotein- + Iso-C6:0 ACP -> 4 H2O + 8 NADP + 4 CO2 + 4 ACP + Iso-C14:0 ACP  (cytosol)
   Genes: k141_193_5063_3834

23. b-ketoacyl synthetase (Iso-C15:0) (rxn13668_c0), EC 2.3.1.179, 2.3.1.41
   12 H+ + 8 NADPH + 4 Malonyl-acyl-carrierprotein- + Iso-C7:0 ACP -> 4 H2O + 8 NADP + 4 CO2 + 4 ACP + iso-C15:0 ACP  (cytosol)
   Genes: k141_193_5063_3834

24. b-ketoacyl synthetase (C15:0) (rxn13669_c0), EC 2.3.1.179, 2.3.1.41
   15 H+ + 10 NADPH + 5 Malonyl-acyl-carrierprotein- + Fatty Acid (n-C5:0 ACP) -> 5 H2O + 10 NADP + 5 CO2 + 5 ACP + pentadecanoyl-ACP (n-C15:0ACP)  (cytosol)
   Genes: k141_193_5063_3834

25. b-ketoacyl synthetase (Iso-C16:0) (rxn13671_c0), EC 2.3.1.179, 2.3.1.41
   15 H+ + 10 NADPH + 5 Malonyl-acyl-carrierprotein- + Iso-C6:0 ACP -> 5 H2O + 10 NADP + 5 CO2 + 5 ACP + Iso-C16:0 ACP  (cytosol)
   Genes: k141_193_5063_3834

26. b-ketoacyl synthetase (C17:0) (rxn13673_c0), EC 2.3.1.179, 2.3.1.41
   18 H+ + 12 NADPH + 6 Malonyl-acyl-carrierprotein- + Fatty Acid (n-C5:0 ACP) -> 6 H2O + 12 NADP + 6 CO2 + 6 ACP + heptadecanoyl-ACP (n-C17:0ACP)  (cytosol)
   Genes: k141_193_5063_3834

27. MALONYL-ACPDECARBOX-RXN (rxn27984_c0), EC 2.3.1.179, 2.3.1.41
   H+ + Malonyl-acyl-carrierprotein- -> CO2 + Acetyl-ACP  (cytosol)
   Genes: k141_193_5063_3834

28. Acyl-[acyl-carrier-protein]:malonyl-[acyl-carrier-protein] C-acyltransferase (decarboxylating) (rxn05347_c0), EC 2.3.1.179, 2.3.1.41
   H+ + Malonyl-acyl-carrierprotein- + Acetyl-ACP -> CO2 + Acetoacetyl-ACP + ACP  (cytosol)
   Genes: k141_193_5822_5091 or k141_193_5063_3834 or k141_496_4642_5589

29. RXN-9548 (rxn34724_c0), EC 3.1.2.14
   H2O + Stearoyl-[acyl-carrier protein] -> H+ + ACP + ocdca  (cytosol)

Genes: k141_193_5822_5091, k141_193_5063_3834, k141_496_4642_5589, k141_348_1339_3534